AGORA2 Streptococcus thermophilus LMD 9: Nucleotide salvage pathway
Organism: Streptococcus thermophilus LMD 9
4 reactions and 8 genes.

1. Adenine Phosphoribosyltransferase (ADPT), EC 2.4.2.7, 2.4.2.8
   Adenine + 5-Phospho-alpha-D-ribose 1-diphosphate => AMP + Diphosphate  (cytosol)
   Genes: STER_RS05870 or H0506_RS05615 [WP_002947203.1]
   Rhea 16612; KEGG R00190; MetaNetX MNXR95482

2. Guanine Phosphoribosyltransferase (GUAPRT), EC 2.4.2.22, 2.4.2.7, 2.4.2.8
   Guanine + 5-Phospho-alpha-D-ribose 1-diphosphate => GMP + Diphosphate  (cytosol)
   Genes: hpt [WP_002948598.1] or STER_RS00065
   Rhea 25427; KEGG R01229; MetaNetX MNXR100409

3. Hypoxanthine Phosphoribosyltransferase (Hypoxanthine) (HXPRT), EC 2.4.2.8
   Hypoxanthine + 5-Phospho-alpha-D-ribose 1-diphosphate => IMP + Diphosphate  (cytosol)
   Genes: STER_RS00065 or hpt [WP_002948598.1]
   Rhea 17976; KEGG R01132; MetaNetX MNXR100752

4. uracil phosphoribosyltransferase (UPPRT), EC 2.4.2.9
   5-Phospho-alpha-D-ribose 1-diphosphate + uracil => Diphosphate + UMP  (cytosol)
   Genes: STER_RS02740 and (STER_RS02740 or STER_RS01920 or WP_011681514.1 or upp [WP_002946740.1])
   KEGG R00966; MetaNetX MNXR105142